MEint10152 (celawson87/reverseEcology): Pyruvate metabolism
Organism: an organism or community that the file does not name
5 reactions and 5 genes.
The model file names no subsystems; reactions are grouped by the subsystem or pathway that their identifiers have in BiGG, VMH, KEGG or MetaCyc, so a group may be only a fragment of its pathway.

1. S Lactoylglutathione methylglyoxal lyase isomerizing, EC 4.4.1.5
   (R)-S-Lactoylglutathione ⇌ GSH + 2-Oxopropanal  (cytosol)
   Genes: MEint10152_CDS_2945

2. L-Malate glyoxylate-lyase (CoA-acetylating), EC 2.3.3.9, 4.1.3.2
   Glyoxalate + H2O + Acetyl-CoA → L-Malate + CoA + H+  (cytosol)
   Genes: MEint10152_CDS_3914

3. (S)-Malate:NADP+ oxidoreductase(oxaloacetate-decarboxylating), EC 1.1.1.38, 1.1.1.39
   NAD + L-Malate → CO2 + Pyruvate + NADH  (cytosol)
   Genes: MEint10152_CDS_3741

4. S-(2-Hydroxyacyl)glutathione hydrolase, EC 3.1.2.6
   (R)-S-Lactoylglutathione + H2O → H+ + GSH + D-Lactate  (cytosol)
   Genes: MEint10152_CDS_3964

5. Orthophosphate:oxaloacetate carboxyl-lyase (phosphorylating), EC 4.1.1.31
   Oxaloacetate + Phosphate + 2 H+ ⇌ CO2 + H2O + Phosphoenolpyruvate  (cytosol)
   Genes: MEint10152_CDS_2891